One subsystem of AGORA2 Helicobacter pylori Hp P 25c, a genome-scale metabolic model of Helicobacter pylori Hp P 25c, version 2.01: 3 reactions and 1 gene.
Reactions are grouped by the subsystem they have in other AGORA2 strains.

1. 7alpha,12alpha-dihydroxy-3-oxochol-4-enoate hydro-lyase
   7alpha,12alpha-Dihydroxy-3-oxochol-4-enoate <-> H2O + 12alpha-Hydroxy-3-oxochola-4,6-dienoate  (cytoplasm)
   Genes: WP_000955681.1

2. Glycodeoxycholate hydrolysis by bile salt hydrolase (EC 3.5.1.24), periplasmatic
   Glycodeoxycholic Acid + H2O -> deoxycholic acid + Glycine + H+  (periplasm)

3. Taurodeoxycholate hydrolysis by bile salt hydrolase (EC 3.5.1.24), periplasmatic
   H2O + Taurodeoxycholic acid -> deoxycholic acid + Taurine  (periplasm)

Subsystem: Bile acid metabolism